# Metabolic pathways - Marinilongibacter aquaticus (part 1 of 4)
KEGG pathway maqa01100
Organism: Marinilongibacter aquaticus (Prokaryotes > Bacteria > Bacteroidota > Marinilongibacter)
Genes are placed on KEGG's reference pathway by orthology. The organism may not use every step.
Only part of this genome's gene assignments is listed here.
Class: Pathway map

## Tetrahydrofolate biosynthesis, GTP => THF (module M00126, complete in this genome)
(1) GTP <=> Formamidopyrimidine nucleoside triphosphate. GTP + H2O <=> Formamidopyrimidine nucleoside triphosphate (R00428, EC 3.5.4.16). Catalysed by GTP cyclohydrolase IA: folE (LAG90_03350).
(2) Formamidopyrimidine nucleoside triphosphate <=> 2,5-Diaminopyrimidine nucleoside triphosphate. Formamidopyrimidine nucleoside triphosphate + H2O <=> 2,5-Diaminopyrimidine nucleoside triphosphate + Formate (R05046, EC 3.5.4.16). Catalysed by GTP cyclohydrolase IA: folE.
(3) 2,5-Diaminopyrimidine nucleoside triphosphate <=> 2,5-Diamino-6-(5'-triphosphoryl-3',4'-trihydroxy-2'-oxopentyl)-amino-4-oxopyrimidine (R05048, EC 3.5.4.16). Catalysed by GTP cyclohydrolase IA: folE.
(4) 2,5-Diamino-6-(5'-triphosphoryl-3',4'-trihydroxy-2'-oxopentyl)-amino-4-oxopyrimidine <=> 7,8-Dihydroneopterin 3'-triphosphate. 7,8-Dihydroneopterin 3'-triphosphate + H2O <=> 2,5-Diamino-6-(5'-triphosphoryl-3',4'-trihydroxy-2'-oxopentyl)-amino-4-oxopyrimidine (R04639, EC 3.5.4.16). Catalysed by GTP cyclohydrolase IA: folE.
(5) 7,8-Dihydroneopterin 3'-triphosphate <=> Dihydroneopterin phosphate. Reaction R04638.
(6) Dihydroneopterin phosphate <=> 7,8-Dihydroneopterin. Reaction R04621.
Alternative to steps 5-6: 7,8-Dihydroneopterin 3'-triphosphate <=> 7,8-Dihydroneopterin. 7,8-Dihydroneopterin 3'-triphosphate + 3 H2O <=> 7,8-Dihydroneopterin + 3 Orthophosphate (R04620, EC 3.1.3.1). Catalysed by alkaline phosphatase D: LAG90_03140.
(7) 7,8-Dihydroneopterin <=> 6-(Hydroxymethyl)-7,8-dihydropterin. 7,8-Dihydroneopterin <=> Glycolaldehyde + 6-(Hydroxymethyl)-7,8-dihydropterin (R03504, EC 4.1.2.25). Catalysed by 7,8-dihydroneopterin aldolase/epimerase/oxygenase: folB (LAG90_16000).
(8) 6-(Hydroxymethyl)-7,8-dihydropterin <=> 6-Hydroxymethyl-7,8-dihydropterin diphosphate. ATP + 6-(Hydroxymethyl)-7,8-dihydropterin <=> AMP + 6-Hydroxymethyl-7,8-dihydropterin diphosphate (R03503, EC 2.7.6.3). Catalysed by 2-amino-4-hydroxy-6-hydroxymethyldihydropteridine diphosphokinase: folK (LAG90_03860).
(9) From the product of step 7: 6-(Hydroxymethyl)-7,8-dihydropterin <=> Dihydropteroate. 6-(Hydroxymethyl)-7,8-dihydropterin + 4-Aminobenzoate <=> Dihydropteroate + H2O (R03066, EC 2.5.1.15). Catalysed by dihydropteroate synthase: folP (LAG90_16605).
(10) From the product of step 8: 6-Hydroxymethyl-7,8-dihydropterin diphosphate <=> Dihydropteroate. 6-Hydroxymethyl-7,8-dihydropterin diphosphate + 4-Aminobenzoate <=> Diphosphate + Dihydropteroate (R03067, EC 2.5.1.15). Catalysed by dihydropteroate synthase: folP.
(11) Dihydropteroate <=> Dihydrofolate. ATP + Dihydropteroate + L-Glutamate <=> ADP + Orthophosphate + Dihydrofolate (R02237, EC 6.3.2.12, 6.3.2.17). Catalysed by dihydrofolate synthase / folylpolyglutamate synthase: LAG90_02170.
(12) Dihydrofolate <=> Tetrahydrofolate. Tetrahydrofolate + NAD+ <=> Dihydrofolate + NADH + H+ (R00936, EC 1.5.1.3). Catalysed by dihydrofolate reductase: LAG90_07205. Alternatively: Tetrahydrofolate + NADP+ <=> Dihydrofolate + NADPH + H+ (R00939, EC 1.5.1.3). Catalysed by dihydrofolate reductase: LAG90_07205.

## Valine/isoleucine biosynthesis, pyruvate => valine / 2-oxobutanoate => isoleucine (module M00019, complete in this genome)
(1) Pyruvate <=> (S)-2-Acetolactate. (S)-2-Acetolactate + CO2 <=> 2 Pyruvate (R00226, EC 2.2.1.6). Catalysed by acetolactate synthase I/II/III large subunit: ilvB (LAG90_12795); acetolactate synthase I/III small subunit: ilvN (LAG90_12800).
(2) (S)-2-Acetolactate <=> 3-Hydroxy-3-methyl-2-oxobutanoic acid (R05071, EC 1.1.1.86). Catalysed by ketol-acid reductoisomerase: ilvC (LAG90_12810).
(3) 3-Hydroxy-3-methyl-2-oxobutanoic acid => (R)-2,3-Dihydroxy-3-methylbutanoate. (R)-2,3-Dihydroxy-3-methylbutanoate + NADP+ <=> 3-Hydroxy-3-methyl-2-oxobutanoic acid + NADPH + H+ (R04440, EC 1.1.1.86). Catalysed by ketol-acid reductoisomerase: ilvC.
Alternative to steps 2-3: (S)-2-Acetolactate => (R)-2,3-Dihydroxy-3-methylbutanoate. (R)-2,3-Dihydroxy-3-methylbutanoate + NADP+ <=> (S)-2-Acetolactate + NADPH + H+ (R04439, EC 1.1.1.86). Catalysed by ketol-acid reductoisomerase: ilvC.
(4) (R)-2,3-Dihydroxy-3-methylbutanoate <=> 3-Methyl-2-oxobutanoic acid. (R)-2,3-Dihydroxy-3-methylbutanoate <=> 3-Methyl-2-oxobutanoic acid + H2O (R04441, EC 4.2.1.9). Catalysed by dihydroxy-acid dehydratase: ilvD (LAG90_12790).
(5) 3-Methyl-2-oxobutanoic acid <=> L-Valine. L-Valine + 2-Oxoglutarate <=> 3-Methyl-2-oxobutanoic acid + L-Glutamate (R01214, EC 2.6.1.42). Catalysed by branched-chain amino acid aminotransferase: LAG90_11890, LAG90_14180.
(6) New starting compound: 2-Oxobutanoate <=> (S)-2-Aceto-2-hydroxybutanoate. Pyruvate + 2-Oxobutanoate <=> (S)-2-Aceto-2-hydroxybutanoate + CO2 (R08648, EC 2.2.1.6). Catalysed by acetolactate synthase I/II/III large subunit: ilvB; acetolactate synthase I/III small subunit: ilvN.
(7) (S)-2-Aceto-2-hydroxybutanoate <=> (R)-3-Hydroxy-3-methyl-2-oxopentanoate (R05069, EC 1.1.1.86). Catalysed by ketol-acid reductoisomerase: ilvC.
(8) (R)-3-Hydroxy-3-methyl-2-oxopentanoate => (R)-2,3-Dihydroxy-3-methylpentanoate. (R)-2,3-Dihydroxy-3-methylpentanoate + NADP+ <=> (R)-3-Hydroxy-3-methyl-2-oxopentanoate + NADPH + H+ (R05068, EC 1.1.1.86). Catalysed by ketol-acid reductoisomerase: ilvC.
(9) (R)-2,3-Dihydroxy-3-methylpentanoate <=> (S)-3-Methyl-2-oxopentanoic acid. (R)-2,3-Dihydroxy-3-methylpentanoate <=> (S)-3-Methyl-2-oxopentanoic acid + H2O (R05070, EC 4.2.1.9). Catalysed by dihydroxy-acid dehydratase: ilvD.
(10) (S)-3-Methyl-2-oxopentanoic acid <=> L-Isoleucine. L-Isoleucine + 2-Oxoglutarate <=> (S)-3-Methyl-2-oxopentanoic acid + L-Glutamate (R02199, EC 2.6.1.42). Catalysed by branched-chain amino acid aminotransferase: LAG90_11890, LAG90_14180.

## Histidine biosynthesis, PRPP => histidine (module M00026, complete in this genome)
(1) 5-Phospho-alpha-D-ribose 1-diphosphate <=> 1-(5-Phospho-D-ribosyl)-ATP. 1-(5-Phospho-D-ribosyl)-ATP + Diphosphate <=> ATP + 5-Phospho-alpha-D-ribose 1-diphosphate (R01071, EC 2.4.2.17). Catalysed by ATP phosphoribosyltransferase: hisG (LAG90_02075).
(2) 1-(5-Phospho-D-ribosyl)-ATP <=> Phosphoribosyl-AMP. 1-(5-Phospho-D-ribosyl)-ATP + H2O <=> Phosphoribosyl-AMP + Diphosphate (R04035, EC 3.6.1.31). Catalysed by phosphoribosyl-AMP cyclohydrolase / phosphoribosyl-ATP pyrophosphohydrolase: hisIE (LAG90_12725).
(3) Phosphoribosyl-AMP <=> 5-(5-Phospho-D-ribosylaminoformimino)-1-(5-phosphoribosyl)-imidazole-4-carboxamide. Phosphoribosyl-AMP + H2O <=> 5-(5-Phospho-D-ribosylaminoformimino)-1-(5-phosphoribosyl)-imidazole-4-carboxamide (R04037, EC 3.5.4.19). Catalysed by phosphoribosyl-AMP cyclohydrolase / phosphoribosyl-ATP pyrophosphohydrolase: hisIE.
(4) 5-(5-Phospho-D-ribosylaminoformimino)-1-(5-phosphoribosyl)-imidazole-4-carboxamide <=> N-(5'-Phospho-D-1'-ribulosylformimino)-5-amino-1-(5''-phospho-D-ribosyl)-4-imidazolecarboxamide (R04640, EC 5.3.1.16). Catalysed by phosphoribosylformimino-5-aminoimidazole carboxamide ribotide isomerase: hisA (LAG90_07745).
(5) N-(5'-Phospho-D-1'-ribulosylformimino)-5-amino-1-(5''-phospho-D-ribosyl)-4-imidazolecarboxamide <=> D-erythro-1-(Imidazol-4-yl)glycerol 3-phosphate. N-(5'-Phospho-D-1'-ribulosylformimino)-5-amino-1-(5''-phospho-D-ribosyl)-4-imidazolecarboxamide + L-Glutamine <=> D-erythro-1-(Imidazol-4-yl)glycerol 3-phosphate + 1-(5'-Phosphoribosyl)-5-amino-4-imidazolecarboxamide + L-Glutamate (R04558, EC 4.3.2.10). Catalysed by imidazole glycerol-phosphate synthase subunit HisF: hisF (LAG90_07755); imidazole glycerol-phosphate synthase subunit HisH: hisH (LAG90_07740).
(6) D-erythro-1-(Imidazol-4-yl)glycerol 3-phosphate <=> 3-(Imidazol-4-yl)-2-oxopropyl phosphate. D-erythro-1-(Imidazol-4-yl)glycerol 3-phosphate <=> 3-(Imidazol-4-yl)-2-oxopropyl phosphate + H2O (R03457, EC 4.2.1.19). Catalysed by imidazoleglycerol-phosphate dehydratase / histidinol-phosphatase: hisB (LAG90_06345).
(7) 3-(Imidazol-4-yl)-2-oxopropyl phosphate <=> L-Histidinol phosphate. Reaction R03243.
(8) L-Histidinol phosphate <=> L-Histidinol. L-Histidinol phosphate + H2O <=> L-Histidinol + Orthophosphate (R03013, EC 3.1.3.15). Catalysed by imidazoleglycerol-phosphate dehydratase / histidinol-phosphatase: hisB.
(9) L-Histidinol <=> L-Histidinal. L-Histidinol + NAD+ <=> L-Histidinal + NADH + H+ (R03012, EC 1.1.1.23). Catalysed by histidinol dehydrogenase: hisD (LAG90_02080).
(10) L-Histidinal <=> L-Histidine. L-Histidinal + H2O + NAD+ <=> L-Histidine + NADH + H+ (R01163, EC 1.1.1.23). Catalysed by histidinol dehydrogenase: hisD.

## Glycolysis (Embden-Meyerhof pathway), glucose => pyruvate (module M00001, complete in this genome)
(1) alpha-D-Glucose <=> alpha-D-Glucose 6-phosphate. ATP + alpha-D-Glucose <=> ADP + alpha-D-Glucose 6-phosphate (R01786, EC 2.7.1.2). Catalysed by glucokinase: LAG90_11195.
(2) alpha-D-Glucose 6-phosphate <=> D-Fructose 6-phosphate (R13199, EC 5.3.1.9). Catalysed by glucose-6-phosphate isomerase: pgi (LAG90_00880).
(3) D-Fructose 6-phosphate <=> D-Fructose 1,6-bisphosphate. ATP + D-Fructose 6-phosphate <=> ADP + D-Fructose 1,6-bisphosphate (R00756, EC 2.7.1.11). Catalysed by 6-phosphofructokinase 1: pfkA (LAG90_08455).
(4) D-Fructose 1,6-bisphosphate <=> Glycerone phosphate + D-Glyceraldehyde 3-phosphate (R01068, EC 4.1.2.13). Catalysed by fructose-bisphosphate aldolase, class II: fbaA (LAG90_14415).
(5) Glycerone phosphate <=> D-Glyceraldehyde 3-phosphate. D-Glyceraldehyde 3-phosphate <=> Glycerone phosphate (R01015, EC 5.3.1.1). Catalysed by triosephosphate isomerase (TIM): tpiA (LAG90_10345).
(6) D-Glyceraldehyde 3-phosphate <=> 3-Phospho-D-glyceroyl phosphate. D-Glyceraldehyde 3-phosphate + Orthophosphate + NAD+ <=> 3-Phospho-D-glyceroyl phosphate + NADH + H+ (R01061, EC 1.2.1.12). Catalysed by glyceraldehyde 3-phosphate dehydrogenase (phosphorylating): gap (LAG90_02160).
(7) 3-Phospho-D-glyceroyl phosphate <=> 3-Phospho-D-glycerate. Reaction R01512.
(8) 3-Phospho-D-glycerate <=> 2-Phospho-D-glycerate. 2-Phospho-D-glycerate <=> 3-Phospho-D-glycerate (R01518, EC 5.4.2.12). Catalysed by 2,3-bisphosphoglycerate-independent phosphoglycerate mutase: gpmI (LAG90_00180).
(9) 2-Phospho-D-glycerate <=> Phosphoenolpyruvate. 2-Phospho-D-glycerate <=> Phosphoenolpyruvate + H2O (R00658, EC 4.2.1.11). Catalysed by enolase 1/2/3: eno (LAG90_04025).
(10) Phosphoenolpyruvate <=> Pyruvate. ATP + Pyruvate <=> ADP + Phosphoenolpyruvate (R00200, EC 2.7.1.40). Catalysed by pyruvate kinase: pyk (LAG90_13480).

## De novo purine biosynthesis, PRPP + glutamine => IMP (module M00048, complete in this genome)
(1) 5-Phospho-alpha-D-ribose 1-diphosphate + L-Glutamine <=> 5-Phosphoribosylamine. Reaction R01072.
(2) 5-Phosphoribosylamine <=> 5'-Phosphoribosylglycinamide. ATP + 5-Phosphoribosylamine + Glycine <=> ADP + Orthophosphate + 5'-Phosphoribosylglycinamide (R04144, EC 6.3.4.13). Catalysed by phosphoribosylamine---glycine ligase: purD (LAG90_09570).
(3) 5'-Phosphoribosylglycinamide <=> 5'-Phosphoribosyl-N-formylglycinamide. 10-Formyltetrahydrofolate + 5'-Phosphoribosylglycinamide <=> Tetrahydrofolate + 5'-Phosphoribosyl-N-formylglycinamide (R04325, EC 2.1.2.2). Catalysed by phosphoribosylglycinamide formyltransferase 1: purN (LAG90_04535).
(4) 5'-Phosphoribosyl-N-formylglycinamide <=> 2-(Formamido)-N1-(5'-phosphoribosyl)acetamidine. ATP + 5'-Phosphoribosyl-N-formylglycinamide + L-Glutamine + H2O <=> ADP + Orthophosphate + 2-(Formamido)-N1-(5'-phosphoribosyl)acetamidine + L-Glutamate (R04463, EC 6.3.5.3). Catalysed by phosphoribosylformylglycinamidine synthase: purL (LAG90_10315).
(5) 2-(Formamido)-N1-(5'-phosphoribosyl)acetamidine <=> Aminoimidazole ribotide. Reaction R04208.
(6) Aminoimidazole ribotide <=> 5-Carboxyamino-1-(5-phospho-D-ribosyl)imidazole. ATP + Aminoimidazole ribotide + HCO3- <=> ADP + Orthophosphate + 5-Carboxyamino-1-(5-phospho-D-ribosyl)imidazole (R07404, EC 6.3.4.18). Catalysed by 5-(carboxyamino)imidazole ribonucleotide synthase: purK (LAG90_00675).
(7) 5-Carboxyamino-1-(5-phospho-D-ribosyl)imidazole <=> 1-(5-Phospho-D-ribosyl)-5-amino-4-imidazolecarboxylate (R07405, EC 5.4.99.18). Catalysed by 5-(carboxyamino)imidazole ribonucleotide mutase: purE (LAG90_00670).
(8) 1-(5-Phospho-D-ribosyl)-5-amino-4-imidazolecarboxylate <=> 1-(5'-Phosphoribosyl)-5-amino-4-(N-succinocarboxamide)-imidazole. Reaction R04591.
(9) 1-(5'-Phosphoribosyl)-5-amino-4-(N-succinocarboxamide)-imidazole <=> 1-(5'-Phosphoribosyl)-5-amino-4-imidazolecarboxamide. 1-(5'-Phosphoribosyl)-5-amino-4-(N-succinocarboxamide)-imidazole <=> Fumarate + 1-(5'-Phosphoribosyl)-5-amino-4-imidazolecarboxamide (R04559, EC 4.3.2.2). Catalysed by adenylosuccinate lyase: purB (LAG90_12950).
(10) 1-(5'-Phosphoribosyl)-5-amino-4-imidazolecarboxamide <=> 1-(5'-Phosphoribosyl)-5-formamido-4-imidazolecarboxamide. 10-Formyltetrahydrofolate + 1-(5'-Phosphoribosyl)-5-amino-4-imidazolecarboxamide <=> Tetrahydrofolate + 1-(5'-Phosphoribosyl)-5-formamido-4-imidazolecarboxamide (R04560, EC 2.1.2.3). Catalysed by phosphoribosylaminoimidazolecarboxamide formyltransferase / IMP cyclohydrolase: purH (LAG90_13060).
(11) 1-(5'-Phosphoribosyl)-5-formamido-4-imidazolecarboxamide <=> IMP. IMP + H2O <=> 1-(5'-Phosphoribosyl)-5-formamido-4-imidazolecarboxamide (R01127, EC 3.5.4.10). Catalysed by phosphoribosylaminoimidazolecarboxamide formyltransferase / IMP cyclohydrolase: purH.

## Citrate cycle, first carbon oxidation, oxaloacetate => 2-oxoglutarate (module M00010, complete in this genome)
(1) Oxaloacetate + Acetyl-CoA <=> Citrate. Citrate + CoA <=> Acetyl-CoA + H2O + Oxaloacetate (R00351, EC 2.3.3.1). Catalysed by citrate synthase: LAG90_05415.
(2) Citrate <=> Isocitrate. Citrate <=> cis-Aconitate + H2O (R01325, EC 4.2.1.3). Catalysed by aconitate hydratase: LAG90_18775. Then: Isocitrate <=> cis-Aconitate + H2O (R01900, EC 4.2.1.3). Catalysed by aconitate hydratase: LAG90_18775. Alternatively: Citrate <=> Isocitrate (R01324, EC 4.2.1.3). Catalysed by aconitate hydratase: LAG90_18775.
(3) Isocitrate <=> 2-Oxoglutarate. Isocitrate + NADP+ <=> Oxalosuccinate + NADPH + H+ (R01899, EC 1.1.1.42). Catalysed by isocitrate dehydrogenase: LAG90_11165. Then: Oxalosuccinate <=> 2-Oxoglutarate + CO2 (R00268, EC 1.1.1.42). Catalysed by isocitrate dehydrogenase: LAG90_11165. Alternatively: Isocitrate + NADP+ <=> 2-Oxoglutarate + CO2 + NADPH + H+ (R00267, EC 1.1.1.42). Catalysed by isocitrate dehydrogenase: LAG90_11165.

## Isoleucine biosynthesis, pyruvate => 2-oxobutanoate (module M00535, complete in this genome)
(1) Pyruvate <=> (R)-2-Methylmalate. Acetyl-CoA + Pyruvate + H2O <=> (R)-2-Methylmalate + CoA (R07399, EC 2.3.3.21). Catalysed by (R)-citramalate synthase: LAG90_11295.
(2) (R)-2-Methylmalate <=> 2-Methylmaleate. (R)-2-Methylmalate <=> 2-Methylmaleate + H2O (R03896, EC 4.2.1.35). Catalysed by 3-isopropylmalate/(R)-2-methylmalate dehydratase large subunit: leuC (LAG90_11285); 3-isopropylmalate/(R)-2-methylmalate dehydratase small subunit: leuD (LAG90_11290).
(3) 2-Methylmaleate <=> D-erythro-3-Methylmalate. 2-Methylmaleate + H2O <=> D-erythro-3-Methylmalate (R03898, EC 4.2.1.35). Catalysed by 3-isopropylmalate/(R)-2-methylmalate dehydratase large subunit: leuC; 3-isopropylmalate/(R)-2-methylmalate dehydratase small subunit: leuD.
(4) D-erythro-3-Methylmalate <=> 2-Oxobutanoate. 2-Oxobutanoate + CO2 + NADH + H+ <=> D-erythro-3-Methylmalate + NAD+ (R00994, EC 1.1.1.85). Catalysed by 3-isopropylmalate dehydrogenase: leuB (LAG90_11300).

## Glycine cleavage system (module M00621, complete in this genome)
(1) Glycine + Lipoylprotein <=> [Protein]-S8-aminomethyldihydrolipoyllysine + CO2 (R03425, EC 1.4.4.2). Catalysed by glycine cleavage system P protein (glycine dehydrogenase): gcvP (LAG90_06655).
(2) [Protein]-S8-aminomethyldihydrolipoyllysine + Tetrahydrofolate <=> Dihydrolipoylprotein + 5,10-Methylenetetrahydrofolate + Ammonia (R04125, EC 2.1.2.10). Catalysed by glycine cleavage system T protein (aminomethyltransferase): gcvT (LAG90_12215).
(3) Dihydrolipoylprotein <=> Lipoylprotein. Dihydrolipoylprotein + NAD+ <=> Lipoylprotein + NADH + H+ (R03815, EC 1.8.1.4). Catalysed by dihydrolipoyl dehydrogenase: lpdA (LAG90_07555), lpdA (LAG90_11980).
(4) From the substrate of step 2: Glycine + Tetrahydrofolate <=> Ammonia + 5,10-Methylenetetrahydrofolate. Glycine + Tetrahydrofolate + NAD+ <=> 5,10-Methylenetetrahydrofolate + Ammonia + CO2 + NADH + H+ (R01221, EC 1.4.1.27). Catalysed by glycine cleavage system P protein (glycine dehydrogenase): gcvP; dihydrolipoyl dehydrogenase: lpdA; glycine cleavage system T protein (aminomethyltransferase): gcvT; glycine cleavage system H protein: gcvH (LAG90_04045).

## Leucine biosynthesis, 2-oxoisovalerate => 2-oxoisocaproate (module M00432, complete in this genome)
(1) 3-Methyl-2-oxobutanoic acid + Acetyl-CoA <=> alpha-Isopropylmalate. alpha-Isopropylmalate + CoA <=> Acetyl-CoA + 3-Methyl-2-oxobutanoic acid + H2O (R01213, EC 2.3.3.13). Catalysed by 2-isopropylmalate synthase: LAG90_13485.
(2) alpha-Isopropylmalate => (2R,3S)-3-Isopropylmalate. alpha-Isopropylmalate <=> 2-Isopropylmaleate + H2O (R03968, EC 4.2.1.33). Catalysed by 3-isopropylmalate/(R)-2-methylmalate dehydratase large subunit: leuC; 3-isopropylmalate/(R)-2-methylmalate dehydratase small subunit: leuD. Then: (2R,3S)-3-Isopropylmalate <=> 2-Isopropylmaleate + H2O (R04001, EC 4.2.1.33). Catalysed by 3-isopropylmalate/(R)-2-methylmalate dehydratase large subunit: leuC; 3-isopropylmalate/(R)-2-methylmalate dehydratase small subunit: leuD.
(3) (2R,3S)-3-Isopropylmalate <=> 4-Methyl-2-oxopentanoate. (2R,3S)-3-Isopropylmalate + NAD+ <=> (2S)-2-Isopropyl-3-oxosuccinate + NADH + H+ (R04426, EC 1.1.1.85). Catalysed by 3-isopropylmalate dehydrogenase: leuB. Then: 4-Methyl-2-oxopentanoate + CO2 <=> (2S)-2-Isopropyl-3-oxosuccinate (R01652). Non-enzymatic.

## Lipoic acid biosynthesis, plants and bacteria, octanoyl-ACP => dihydrolipoyl-E2/H (module M00881, complete in this genome)
(1) Octanoyl-[acp] <=> [Lipoyl-carrier protein E2]-N6-octanoyl-L-lysine. Octanoyl-[acp] + Lipoyl-carrier protein E2 <=> [Lipoyl-carrier protein E2]-N6-octanoyl-L-lysine + Acyl-carrier protein (R12427, EC 2.3.1.181). Catalysed by lipoyl(octanoyl) transferase: lipB (LAG90_12370).
(2) [Lipoyl-carrier protein E2]-N6-octanoyl-L-lysine <=> Enzyme N6-(dihydrolipoyl)lysine. [Lipoyl-carrier protein E2]-N6-octanoyl-L-lysine + [Fe-S] cluster scaffold protein carrying a [4Fe-4S]2+ cluster + 2 S-Adenosyl-L-methionine + 2 Reduced [2Fe-2S] ferredoxin + 8 H+ <=> Enzyme N6-(dihydrolipoyl)lysine + [Fe-S] cluster scaffold protein + 2 Hydrogen sulfide + 4 Fe2+ + 2 L-Methionine + 2 5'-Deoxyadenosine + 2 Oxidized [2Fe-2S] ferredoxin (R12423, EC 2.8.1.8). Catalysed by lipoyl synthase: lipA (LAG90_10110).
(3) From the substrate of step 1: Octanoyl-[acp] <=> [Glycine cleavage system H]-N6-octanoyl-L-lysine. Octanoyl-[acp] + Glycine cleavage system H <=> [Glycine cleavage system H]-N6-octanoyl-L-lysine + Acyl-carrier protein (R12428, EC 2.3.1.181). Catalysed by lipoyl(octanoyl) transferase: lipB.
(4) [Glycine cleavage system H]-N6-octanoyl-L-lysine <=> Dihydrolipoylprotein. [Glycine cleavage system H]-N6-octanoyl-L-lysine + [Fe-S] cluster scaffold protein carrying a [4Fe-4S]2+ cluster + 2 S-Adenosyl-L-methionine + 2 Reduced [2Fe-2S] ferredoxin + 8 H+ <=> Dihydrolipoylprotein + [Fe-S] cluster scaffold protein + 2 Hydrogen sulfide + 4 Fe2+ + 2 L-Methionine + 2 5'-Deoxyadenosine + 2 Oxidized [2Fe-2S] ferredoxin (R12424, EC 2.8.1.8). Catalysed by lipoyl synthase: lipA.

## Tryptophan biosynthesis, chorismate => tryptophan (module M00023, complete in this genome)
(1) Chorismate <=> Anthranilate. Reaction R00985 or R00986.
(2) Anthranilate <=> N-(5-Phospho-D-ribosyl)anthranilate. N-(5-Phospho-D-ribosyl)anthranilate + Diphosphate <=> Anthranilate + 5-Phospho-alpha-D-ribose 1-diphosphate (R01073, EC 2.4.2.18). Catalysed by anthranilate phosphoribosyltransferase: trpD (LAG90_11100).
(3) N-(5-Phospho-D-ribosyl)anthranilate <=> 1-(2-Carboxyphenylamino)-1-deoxy-D-ribulose 5-phosphate. Reaction R03509.
(4) 1-(2-Carboxyphenylamino)-1-deoxy-D-ribulose 5-phosphate <=> Indoleglycerol phosphate. 1-(2-Carboxyphenylamino)-1-deoxy-D-ribulose 5-phosphate <=> Indoleglycerol phosphate + CO2 + H2O (R03508, EC 4.1.1.48). Catalysed by indole-3-glycerol phosphate synthase: trpC (LAG90_08595).
(5) Indoleglycerol phosphate <=> L-Tryptophan. L-Serine + Indoleglycerol phosphate <=> L-Tryptophan + D-Glyceraldehyde 3-phosphate + H2O (R02722, EC 4.2.1.20). Catalysed by tryptophan synthase alpha chain: trpA (LAG90_08575); tryptophan synthase beta chain: trpB (LAG90_08585).

## C10-C20 isoprenoid biosynthesis, bacteria (module M00364, complete in this genome)
(1) Dimethylallyl diphosphate + Isopentenyl diphosphate <=> Geranyl diphosphate. Dimethylallyl diphosphate + Isopentenyl diphosphate <=> Diphosphate + Geranyl diphosphate (R01658, EC 2.5.1.1). Catalysed by geranylgeranyl diphosphate synthase, type II: LAG90_11530.
(2) Geranyl diphosphate + Isopentenyl diphosphate <=> trans,trans-Farnesyl diphosphate. Geranyl diphosphate + Isopentenyl diphosphate <=> Diphosphate + trans,trans-Farnesyl diphosphate (R02003, EC 2.5.1.10). Catalysed by geranylgeranyl diphosphate synthase, type II: LAG90_11530.
(3) trans,trans-Farnesyl diphosphate + Isopentenyl diphosphate <=> Geranylgeranyl diphosphate. trans,trans-Farnesyl diphosphate + Isopentenyl diphosphate <=> Diphosphate + Geranylgeranyl diphosphate (R02061, EC 2.5.1.29). Catalysed by geranylgeranyl diphosphate synthase, type II: LAG90_11530.

## Pentose phosphate pathway, non-oxidative phase, fructose-6P => ribose-5P (module M00007, complete in this genome)
(1) D-Fructose 6-phosphate + D-Glyceraldehyde 3-phosphate <=> D-Erythrose 4-phosphate + D-Xylulose 5-phosphate. Reaction R01067.
(2) D-Erythrose 4-phosphate + D-Fructose 6-phosphate <=> Sedoheptulose 7-phosphate + D-Glyceraldehyde 3-phosphate. Sedoheptulose 7-phosphate + D-Glyceraldehyde 3-phosphate <=> D-Erythrose 4-phosphate + D-Fructose 6-phosphate (R08575, EC 2.2.1.2). Catalysed by transaldolase: fsa (LAG90_01490).
(3) Sedoheptulose 7-phosphate + D-Glyceraldehyde 3-phosphate <=> D-Ribose 5-phosphate + D-Xylulose 5-phosphate. Reaction R01641.
(4) D-Xylulose 5-phosphate <=> D-Ribulose 5-phosphate. D-Ribulose 5-phosphate <=> D-Xylulose 5-phosphate (R01529, EC 5.1.3.1). Catalysed by ribulose-phosphate 3-epimerase: rpe (LAG90_17435).
(5) D-Ribulose 5-phosphate <=> D-Ribose 5-phosphate. D-Ribose 5-phosphate <=> D-Ribulose 5-phosphate (R01056, EC 5.3.1.6). Catalysed by ribose 5-phosphate isomerase A: rpiA (LAG90_16250); ribose 5-phosphate isomerase B: rpiB (LAG90_05915).

## CMP-KDO biosynthesis, ribulose-5P => CMP-KDO (module M00063, complete in this genome)
(1) D-Ribulose 5-phosphate <=> D-Arabinose 5-phosphate. Reaction R01530.
(2) D-Arabinose 5-phosphate <=> 3-Deoxy-D-manno-octulosonate 8-phosphate. 3-Deoxy-D-manno-octulosonate 8-phosphate + Orthophosphate <=> Phosphoenolpyruvate + D-Arabinose 5-phosphate + H2O (R03254, EC 2.5.1.55). Catalysed by 2-dehydro-3-deoxyphosphooctonate aldolase (KDO 8-P synthase): kdsA (LAG90_13655).
(3) 3-Deoxy-D-manno-octulosonate 8-phosphate <=> 3-Deoxy-D-manno-octulosonate. Reaction R03350.
(4) 3-Deoxy-D-manno-octulosonate <=> CMP-3-deoxy-D-manno-octulosonate. CTP + 3-Deoxy-D-manno-octulosonate <=> Diphosphate + CMP-3-deoxy-D-manno-octulosonate (R03351, EC 2.7.7.38). Catalysed by 3-deoxy-manno-octulosonate cytidylyltransferase (CMP-KDO synthetase): kdsB (LAG90_01450).

## dTDP-L-Rha biosynthesis, Glc-1P => dTDP-L-Rha (module M00793, complete in this genome)
(1) D-Glucose 1-phosphate <=> dTDP-glucose. dTTP + D-Glucose 1-phosphate <=> Diphosphate + dTDP-glucose (R02328, EC 2.7.7.24). Catalysed by glucose-1-phosphate thymidylyltransferase: rfbA (LAG90_16750).
(2) dTDP-glucose <=> dTDP-4-oxo-6-deoxy-D-glucose. Reaction R06513.
(3) dTDP-4-oxo-6-deoxy-D-glucose <=> dTDP-4-dehydro-beta-L-rhamnose (R06514, EC 5.1.3.13). Catalysed by dTDP-4-dehydrorhamnose 3,5-epimerase: rfbC (LAG90_06615).
(4) dTDP-4-dehydro-beta-L-rhamnose <=> dTDP-L-rhamnose. Reaction R02777.

## Citrate cycle (TCA cycle, Krebs cycle) (module M00009, partly present)
(1) Acetyl-CoA + Oxaloacetate <=> Citrate. Reaction R00351 (LAG90_05415), as in step 1 of module M00010.
(2) Citrate <=> Isocitrate. Reaction R01325 (LAG90_18775), as in step 2 of module M00010. Then: Reaction R01900 (LAG90_18775), as in step 2 of module M00010. Alternatively: Reaction R01324 (LAG90_18775), as in step 2 of module M00010.
(3) Isocitrate <=> 2-Oxoglutarate. Reaction R01899 (LAG90_11165), as in step 3 of module M00010. Then: Reaction R00268 (LAG90_11165), as in step 3 of module M00010. Alternatively: Reaction R00267 (LAG90_11165), as in step 3 of module M00010.
(4) 2-Oxoglutarate + Enzyme N6-(lipoyl)lysine => [Dihydrolipoyllysine-residue succinyltransferase] S-succinyldihydrolipoyllysine. 2-Oxoglutarate + Thiamin diphosphate <=> 3-Carboxy-1-hydroxypropyl-ThPP + CO2 (R00621, EC 1.2.4.2). Catalysed by 2-oxoglutarate dehydrogenase E1 component: LAG90_07545. Then: 3-Carboxy-1-hydroxypropyl-ThPP + Enzyme N6-(lipoyl)lysine <=> [Dihydrolipoyllysine-residue succinyltransferase] S-succinyldihydrolipoyllysine + Thiamin diphosphate (R03316, EC 1.2.4.2). Catalysed by 2-oxoglutarate dehydrogenase E1 component: LAG90_07545. Alternatively: 2-Oxoglutarate + Enzyme N6-(lipoyl)lysine <=> [Dihydrolipoyllysine-residue succinyltransferase] S-succinyldihydrolipoyllysine + CO2 (R01700, EC 1.2.4.2). Catalysed by 2-oxoglutarate dehydrogenase E1 component: LAG90_07545.
(5) [Dihydrolipoyllysine-residue succinyltransferase] S-succinyldihydrolipoyllysine => Succinyl-CoA + Enzyme N6-(dihydrolipoyl)lysine. Succinyl-CoA + Enzyme N6-(dihydrolipoyl)lysine <=> CoA + [Dihydrolipoyllysine-residue succinyltransferase] S-succinyldihydrolipoyllysine (R02570, EC 2.3.1.61). Catalysed by 2-oxoglutarate dehydrogenase E2 component (dihydrolipoamide succinyltransferase): LAG90_00390, odhB (LAG90_07550).
(6) Enzyme N6-(dihydrolipoyl)lysine <=> Enzyme N6-(lipoyl)lysine. Enzyme N6-(dihydrolipoyl)lysine + NAD+ <=> Enzyme N6-(lipoyl)lysine + NADH + H+ (R07618, EC 1.8.1.4). Catalysed by dihydrolipoyl dehydrogenase: lpdA.
(7) Succinyl-CoA <=> Succinate. ATP + Succinate + CoA <=> ADP + Orthophosphate + Succinyl-CoA (R00405, EC 6.2.1.5). Catalysed by succinyl-CoA synthetase alpha subunit: sucD (LAG90_06465); succinyl-CoA synthetase beta subunit: sucC (LAG90_01740).
